Glycolysis / Gluconeogenesis in Lactobacillus delbrueckii subsp. lactis
Subsystem of Lactobacillus delbrueckii subsp. lactis strain CNRZ700 (Tjmoutinho/Lactobacillus), a genome-scale metabolic model of Lactobacillus delbrueckii subsp. lactis. It holds 18 reactions and 21 genes.
The model file names no subsystems; reactions are grouped by the subsystem or pathway that their identifiers have in BiGG, VMH, KEGG or MetaCyc, so a group may be only a fragment of its pathway.

reaction | equation | compartment | EC | gene rule | PMID
ATP:oxaloacetate carboxy-lyase (transphosphorylating;phosphoenolpyruvate-forming) | ATP + Oxaloacetate => ADP + CO2 + Phosphoenolpyruvate | cytosol | 4.1.1.49 | 29397_._10_._peg_._8 or 29397_._10_._peg_._9 | -
ITP:oxaloacetate carboxy-lyase (adding ITP; phosphoenolpyruvate-forming) | Oxaloacetate + ITP <=> CO2 + Phosphoenolpyruvate + IDP | cytosol | 4.1.1.32 | 29397_._10_._peg_._1466 | -
ATP:pyruvate 2-O-phosphotransferase | ATP + Pyruvate <=> ADP + Phosphoenolpyruvate + H+ | cytosol | 2.7.1.40 | 29397_._10_._peg_._1442 | -
2-phospho-D-glycerate hydro-lyase (phosphoenolpyruvate-forming) | 2-Phospho-D-glycerate <=> H2O + Phosphoenolpyruvate | cytosol | 4.2.1.11 | 29397_._10_._peg_._400 | -
Salicin 6-phosphate glucohydrolase | H2O + Salicin-6P => beta-D-Glucose 6-phosphate + Saligenin | cytosol | 3.2.1.86 | (29397_._10_._peg_._1641 or 29397_._10_._peg_._346) or (29397_._10_._peg_._1641 or 29397_._10_._peg_._346) | -
beta-D-Glucose 6-phosphate ketol-isomerase | beta-D-Glucose 6-phosphate <=> D-fructose-6-phosphate | cytosol | 5.3.1.9 | 29397_._10_._peg_._120 | -
ATP:beta-D-glucose 6-phosphotransferase | ATP + beta-D-Glucose <=> ADP + H+ + beta-D-Glucose 6-phosphate | cytosol | 2.7.1.1, 2.7.1.2 | 29397_._10_._peg_._1164 | -
alpha-D-Glucose 6-phosphate ketol-isomerase | D-glucose-6-phosphate <=> beta-D-Glucose 6-phosphate | cytosol | 5.1.3.15, 5.3.1.9 | 29397_._10_._peg_._120 | -
D-Glyceraldehyde-3-phosphate:NAD+ oxidoreductase(phosphorylating) | NAD + Phosphate + Glyceraldehyde3-phosphate <=> NADH + H+ + 1,3-Bisphospho-D-glycerate | cytosol | 1.2.1.12, 1.2.1.59 | 29397_._10_._peg_._173 | -
ATP:3-phospho-D-glycerate 1-phosphotransferase | ATP + 3-Phosphoglycerate <=> ADP + 1,3-Bisphospho-D-glycerate | cytosol | 2.7.2.3 | 29397_._10_._peg_._172 | -
3-phospho-D-glycerate 1,2-phosphomutase | H+ + 1,3-Bisphospho-D-glycerate <=> DPG | cytosol | 5.4.2.1, 5.4.2.4 | 29397_._10_._peg_._1345 | -
GTP:oxaloacetate carboxy-lyase (adding GTP;phosphoenolpyruvate-forming) | Oxaloacetate + GTP => CO2 + GDP + Phosphoenolpyruvate | cytosol | 4.1.1.32 | 29397_._10_._peg_._1466 | -
(S)-Lactate:NAD+ oxidoreductase | NAD + L-Lactate <=> NADH + Pyruvate + H+ | cytosol | 1.1.1.27 | (29397_._10_._peg_._1136 or 29397_._10_._peg_._1165) or (29397_._10_._peg_._1136 or 29397_._10_._peg_._1165) | -
D-glyceraldehyde-3-phosphate aldose-ketose-isomerase | Glyceraldehyde3-phosphate <=> Glycerone-phosphate | cytosol | 5.3.1.1 | 29397_._10_._peg_._171 | -
Arbutin 6-phosphate glucohydrolase | H2O + Arbutin-6P => Quinol + beta-D-Glucose 6-phosphate | cytosol | 3.2.1.86 | (29397_._10_._peg_._1641 or 29397_._10_._peg_._346) or (29397_._10_._peg_._1641 or 29397_._10_._peg_._346) | -
2-Phospho-D-glycerate 2,3-phosphomutase | 2-Phospho-D-glycerate <=> 3-Phosphoglycerate | cytosol | 5.4.2.1, 5.4.2.11, 5.4.2.12 | 29397_._10_._peg_._1230 or 29397_._10_._peg_._1396 or 29397_._10_._peg_._1494 | -
Ethanol:NAD+ oxidoreductase | NAD + Ethanol <=> NADH + H+ + Acetaldehyde | cytosol | 1.1.1.1, 1.1.1.71 | (29397_._10_._peg_._1741 or 29397_._10_._peg_._1838) or (29397_._10_._peg_._1741 or 29397_._10_._peg_._1838) | -
alpha-D-Glucose 1-phosphate 1,6-phosphomutase | Glucose-1-phosphate <=> D-glucose-6-phosphate | cytosol | 5.4.2.2, 5.4.2.5 | 29397_._10_._peg_._1273 | -

Genes: 29397_._10_._peg_._8, 29397_._10_._peg_._9, 29397_._10_._peg_._1466, 29397_._10_._peg_._1442, 29397_._10_._peg_._1641, 29397_._10_._peg_._346, 29397_._10_._peg_._173, 29397_._10_._peg_._120, 29397_._10_._peg_._1136, 29397_._10_._peg_._1165, 29397_._10_._peg_._171, 29397_._10_._peg_._1164, 29397_._10_._peg_._172, 29397_._10_._peg_._1230, 29397_._10_._peg_._1396, 29397_._10_._peg_._1494, 29397_._10_._peg_._1741, 29397_._10_._peg_._1838, 29397_._10_._peg_._400, 29397_._10_._peg_._1345, 29397_._10_._peg_._1273